Arachidonic acid metabolism in an organism or community that the file does not name
Subsystem of complete metabolite info (LewisLabUCSD/celegans_reconciliation), a genome-scale metabolic model of an organism or community that the file does not name. It holds 17 reactions and 25 genes.

1. Arachidonate:oxygen 5-oxidoreductase
   nrdh_ox [extracellular space] + Arachidyl carnitine [mitochondrion] → 5HPET [cytosol]
   Genes: TBD

2. Arachidonate 5-lipoxygenase
   5HPET → h_i + Lactose  (cytosol)
   Genes: TBD

3. (7E,9E,11Z,14Z)-(5S,6S)-5,6-Epoxyicosa-7,9,11,14-tetraenoate hydrolase
   h_i [cytosol] + Lactose [cytosol] → Lactose [extracellular space]
   Genes: C42C1.11 or ZC416.6

4. leukotriene B4 p450
   Guanine [mitochondrion] + NADH [cytosol] + nrdh_ox [extracellular space] + Lactose [extracellular space] → h_i [cytosol] + NAD+ [extracellular space] + L-Cysteate [cytosol]
   Genes: cyp-29A4 or cyp-32A1 or cyp-32B1

5. w-hydroxyl leukotriene B4 demand
   L-Cysteate →  (cytosol)
   Genes: NA

6. 11,12-EET hydrolase
   h_i [cytosol] + D-Erythrose 4-phosphate [nucleus] ⇌ Dehydroascorbate [mitochondrion]
   Genes: ceeh-2 or ceeh-1

7. 11,12-DHET demand
   Dehydroascorbate →  (mitochondrion)
   Genes: NA

8. Glutathione: 5-HPETE oxidoreductase
   2 Guanosine [nucleus] + 5HPET [cytosol] → h_i [cytosol] + Glutaredoxin (oxidized) [cytosol] + 5HETE [cytosol]
   Genes: gpx-1 or gpx-2 or gpx-3 or gpx-4 or gpx-5 or gpx-7 or gpx-8

9. 5-Hydroxyeicosatetraenoate demand
   5HETE →  (cytosol)
   Genes: NA

10. Arachidonic acid:oxygen 1-oxidoreductase
   Guanine [mitochondrion] + NADH [cytosol] + nrdh_ox [extracellular space] + Arachidyl carnitine [mitochondrion] → h_i [cytosol] + NAD+ [extracellular space] + 20HETE [cytosol]
   Genes: cyp-37A1 or cyp-37B1

11. 20-Hydroxyeicosatetraenoic acid demand
   20HETE →  (cytosol)
   Genes: NA

12. Prostaglandin G/H synthase
   Guanine [mitochondrion] + NADH [cytosol] + 2 nrdh_ox [extracellular space] + Arachidyl carnitine [mitochondrion] → h_i [cytosol] + L-Proline [extracellular space] + NAD+ [extracellular space]
   Genes: TBD

13. (5Z,13E)-(15S)-9alpha,11alpha-epidioxy-15-hydroxyprosta-5,13- dienoate E-isomerase
   L-Proline [extracellular space] ⇌ L-Proline [cytosol]
   Genes: pges-2 or ZC395.10

14. Prostaglandin E2 demand
   L-Proline →  (cytosol)
   Genes: NA

15. Prostaglandin-H2 D-isomerase (Precursor)
   L-Proline [extracellular space] ⇌ Glycophosphatidylinositol (GPI)-anchored protein precursor [cytosol]
   Genes: gst-11

16. Prostaglandin D2 demand
   Glycophosphatidylinositol (GPI)-anchored protein precursor →  (cytosol)
   Genes: NA

17. aryl hydrocarbon hydroxylase
   Guanine [mitochondrion] + NADH [cytosol] + nrdh_ox [extracellular space] + Arachidyl carnitine [mitochondrion] → h_i [cytosol] + NAD+ [extracellular space] + D-Erythrose 4-phosphate [nucleus]
   Genes: cyp-35A1 or cyp-35A2 or cyp-35A4 or cyp-35A5